# Pentose and glucuronate interconversions - Porphyromonas gingivalis ATCC 33277
KEGG pathway pgn00040
Organism: Porphyromonas gingivalis ATCC 33277 (Prokaryotes > Bacteria > Bacteroidota > Porphyromonas)
The steps and any description are KEGG's general ones. This genome's genes are matched to them by orthology.
Class: Metabolism > Carbohydrate metabolism

## Reactions
- UDP-glucose <=> UDP-glucuronate. UDP-glucose + H2O + 2 NAD+ <=> UDP-glucuronate + 2 NADH + 2 H+ (R00286, EC 1.1.1.22). Catalysed by UDPglucose 6-dehydrogenase: PGN_1243.
- D-Ribulose 5-phosphate <=> D-Xylulose 5-phosphate (R01529, EC 5.1.3.1). Catalysed by ribulose-phosphate 3-epimerase: PGN_0518.
